Tyrosine metabolism in Enterococcus faecalis TR197
Subsystem of AGORA2 Enterococcus faecalis TR197, a genome-scale metabolic model of Enterococcus faecalis TR197, version 2.01. It holds 5 reactions and 5 genes.

1. 3-Hydroxy-L-Tyrosine Carboxy-Lyase, EC 4.1.1.28
   L-dopa + proton → Carbon dioxide + Dopamine  (cytosol)
   Genes: 1169307.3.712.peg
   MetaNetX MNXR94896

2. prephenate dehydrogenase, EC 1.3.1.12
   Nicotinamide adenine dinucleotide + Prephenate → 3-(4-hydroxyphenyl)pyruvate + Carbon dioxide + Nicotinamide adenine dinucleotide - reduced  (cytosol)
   Genes: 1169307.3.1660_15.peg
   MetaNetX MNXR4402

3. Tyrosine Transaminase, EC 2.6.1.1, 2.6.1.5, 2.6.1.57, 2.6.1.9
   2-Oxoglutarate + L-tyrosine ⇌ 3-(4-hydroxyphenyl)pyruvate + L-glutamate  (cytosol)
   Genes: 1169307.3.2316_21.peg or 1169307.3.994_21.peg
   KEGG R00734; MetaNetX MNXR105000

4. PrephenateNADP+ oxidoreductase(decarboxylating), EC 1.3.1.13
   Nicotinamide adenine dinucleotide phosphate + Prephenate → 3-(4-hydroxyphenyl)pyruvate + Carbon dioxide + Nicotinamide adenine dinucleotide phosphate - reduced  (cytosol)
   Genes: WOK_RS12630
   MetaNetX MNXR4403

5. L-Tyrosine Carboxy-Lyase, EC 4.1.1.25, 4.1.1.28
   proton + L-tyrosine → Carbon dioxide + Tyramine  (cytosol)
   Genes: 1169307.3.712.peg
   KEGG R00736; MetaNetX MNXR104990